One subsystem of P2_D9 (Mvgnu/glyclact), a genome-scale metabolic model of an organism or community that the file does not name: 22 reactions and 15 genes.
The model file names no subsystems; reactions are grouped by the subsystem or pathway that their identifiers have in BiGG, VMH, KEGG or MetaCyc, so a group may be only a fragment of its pathway.

- L-Alanine + (S)-Methylmalonate semialdehyde <-> L-3-Amino-isobutanoate + Pyruvate in the cytosol. L 3 aminoisobutyrate transaminase, no gene assigned.
- 2-Oxobutanoate + H+ + Pyruvate -> (S)-2-Aceto-2-hydroxybutanoate + CO2 in the cytosol. 2-aceto-2-hydroxybutanoate synthase (EC 2.2.1.6), encoded by EIOIGFPH_00059 and EIOIGFPH_00060.
- (S)-2-Aceto-2-hydroxybutanoate + H+ + NADPH <-> (R)-2,3-Dihydroxy-3-methylpentanoate + NADP+ in the cytosol. Ketol-acid reductoisomerase (2-Acetolactate) (EC 1.1.1.86), encoded by EIOIGFPH_00061.
- (R)-2,3-Dihydroxy-3-methylpentanoate -> (S)-3-Methyl-2-oxopentanoate + H2O in the cytosol. Dihydroxy-acid dehydratase (2,3-dihydroxy-3-methylpentanoate) (EC 4.2.1.9), encoded by EIOIGFPH_03415.
- 2-Oxoglutarate + L-Isoleucine <-> (S)-3-Methyl-2-oxopentanoate + L-Glutamate in the cytosol. Isoleucine transaminase (EC 2.6.1.42), encoded by EIOIGFPH_02545.
- 2-Oxoglutarate + L-Leucine <-> 4-Methyl-2-oxopentanoate + L-Glutamate in the cytosol. Leucine transaminase (EC 2.6.1.42, 2.6.1.6, 2.6.1.67), encoded by EIOIGFPH_02545.
- 2-Oxoglutarate + L-Valine <-> 3-Methyl-2-oxobutanoate + L-Glutamate in the cytosol. Valine transaminase (EC 2.6.1.42, 2.6.1.6), encoded by EIOIGFPH_02545.
- 3-Methyl-2-oxobutanoate + Acetyl-CoA + H2O -> 3-Carboxy-3-hydroxy-4-methylpentanoate + CoA + H+ in the cytosol. 2-isopropylmalate synthase (EC 2.3.3.13), encoded by EIOIGFPH_00062.
- 2-Isopropylmaleate + H2O <-> 3-Carboxy-3-hydroxy-4-methylpentanoate in the cytosol. 2-isopropylmalate hydratase (EC 4.2.1.33), encoded by EIOIGFPH_00064 and EIOIGFPH_00065.
- 3-Methyl-2-oxobutanoate + L-Alanine <-> Pyruvate + L-Valine in the cytosol. Valine-pyruvate aminotransferase (EC 2.6.1.66), encoded by EIOIGFPH_02113.
- H+ + 2 Pyruvate -> (S)-2-Acetolactate + CO2 in the cytosol. Acetolactate synthase (EC 2.2.1.6), encoded by EIOIGFPH_00059 and EIOIGFPH_00060.
- (R)-2,3-Dihydroxy-3-methylbutanoate + NADP+ <-> (S)-2-Acetolactate + H+ + NADPH in the cytosol. Ketol-acid reductoisomerase (2,3-dihydroxy-3-methylbutanoate) (EC 1.1.1.383, 1.1.1.86), encoded by EIOIGFPH_00061.
- (S)-3-Hydroxyisobutyryl-CoA + H2O -> 3-Hydroxy-2-methylpropanoate + CoA + H+ in the cytosol. 3-hydroxyisobutyryl-CoA hydrolase (EC 3.1.2.4), no gene assigned.
- 2 Isobutyryl-CoA + O2 -> 2 2-Methylprop-2-enoyl-CoA + 2 H2O in the cytosol. Acyl CoA dehydrogenase  isobutyryl CoA (EC 1.3.99.2), encoded by EIOIGFPH_02351 or EIOIGFPH_02927.
- (R)-2,3-Dihydroxy-3-methylbutanoate -> 3-Methyl-2-oxobutanoate + H2O in the cytosol. Dihydroxy-acid dehydratase (2,3-dihydroxy-3-methylbutanoate) (EC 4.2.1.9), encoded by EIOIGFPH_03415.
- 2 methylbutyraldehyde + NADH <-> H+ + Isobutanol + NAD+ in the cytosol. IBHH, encoded by EIOIGFPH_00491.
- 3-Carboxy-2-hydroxy-4-methylpentanoate + NAD+ -> 3-Carboxy-4-methyl-2-oxopentanoate + H+ + NADH in the cytosol. 3-isopropylmalate dehydrogenase (EC 1.1.1.85), encoded by EIOIGFPH_00063.
- 3-Carboxy-4-methyl-2-oxopentanoate + H+ -> 4-Methyl-2-oxopentanoate + CO2 in the cytosol. 2-Oxo-4-methyl-3-carboxypentanoate decarboxylation (EC 1.1.1.85), encoded by EIOIGFPH_00063 (can also be spontaneous).
- 3-Carboxy-2-hydroxy-4-methylpentanoate <-> 2-Isopropylmaleate + H2O in the cytosol. 3-isopropylmalate dehydratase (EC 4.2.1.33), encoded by EIOIGFPH_00064 and EIOIGFPH_00065.
- 3-Methylbutanoic acid + ATP + CoA -> AMP + Isovaleryl-CoA + Diphosphate in the cytosol. Isovaleryl CoA synthetase, encoded by EIOIGFPH_03728.
- 2-Methyl-3-oxopropanoate + CoA + NAD+ -> CO2 + NADH + Propanoyl-CoA in the cytosol. Methylmalonate semialdehyde dehydrogenase (EC 1.2.1.27), no gene assigned.
- L-Threonine -> 2-Oxobutanoate + Ammonium in the cytosol. L-threonine deaminase (EC 4.3.1.19), encoded by EIOIGFPH_01950.

Genes: EIOIGFPH_00059, EIOIGFPH_00060, EIOIGFPH_02351, EIOIGFPH_02927, EIOIGFPH_03415, EIOIGFPH_00491, EIOIGFPH_02545, EIOIGFPH_00063, EIOIGFPH_00064, EIOIGFPH_00065, EIOIGFPH_00062, EIOIGFPH_03728, EIOIGFPH_00061, EIOIGFPH_01950, EIOIGFPH_02113

Subsystem: Valine, leucine, and isoleucine metabolism